Flagellar assembly - Yersinia pestis Nepal516 (biovar Antiqua)
KEGG pathway ypn02040
Organism: Yersinia pestis Nepal516 (biovar Antiqua) (Prokaryotes > Bacteria > Enterobacteria > Yersinia)
The steps and any description are KEGG's general ones. This genome's genes are matched to them by orthology.
Class: Cellular Processes > Cell motility

Genes
YPN_0571: flagellar hook-basal body complex protein [K02408]
YPN_2292: flagellar hook-basal body complex protein FliE [K02408]
YPN_0572: flagellar M-ring protein [K02409]
YPN_2293: flagellar M-ring protein [K02409]
YPN_0573: puative flagellar motor switch protein [K02410]
YPN_2294: flagellar motor switch protein FliG [K02410]
YPN_0574: flagellar assembly protein [K02411]
YPN_2295: flagellar assembly protein FliH [K02411]
YPN_0575: flagellum-specific ATP synthase [K02412; EC 7.4.2.8]
YPN_2296: flagellum-specific ATP synthase [K02412; EC 7.4.2.8]
YPN_2297: flagellar protein FliJ [K02413]
YPN_2298: flagellar hook-length control protein FliK [K02414]
YPN_2299: flagellar protein FliL [K02415]
YPN_0569: flagellar motor switch protein [K02416]
YPN_2300: flagellar motor switch protein FliM [K02416]
YPN_0568: flagellar switch protein [K02417]
YPN_2301: flagellar motor switch protein FliN [K02417]
YPN_2302: flagellar protein FliO [K02418]
YPN_0567: flagellar assembly protein [K02419]
YPN_2303: flagellar biosynthetic protein FliP [K02419]
YPN_0566: flagellar assembly protein [K02420]
YPN_2304: flagellar biosynthetic protein FliQ [K02420]
YPN_0565: flagellar assembly protein [K02421]
YPN_2305: flagellar biosynthetic protein FliR [K02421]
YPN_2332: flagellar protein FlhE precursor [K03516]
YPN_0563: hypothetical protein [K02400]
YPN_2333: flagellar biosynthesis protein FlhA [K02400]
YPN_0564: flagellar assembly protein [K02401]
YPN_2334: flagellar biosynthetic protein FlhB [K02401]
YPN_0579: flagella basal body P-ring formation protein [K02386]
YPN_2326: flagella basal body P-ring formation protein FlgA [K02386]
YPN_0580: flagellar basal-body rod protein [K02387]
YPN_2325: flagellar basal-body rod protein FlgB [K02387]
YPN_0581: flagellar basal-body rod protein [K02388]
YPN_2324: flagellar basal-body rod protein FlgC [K02388]
YPN_0582: basal-body rod modification protein [K02389]
YPN_2323: basal-body rod modification protein FlgD [K02389]
YPN_0583: flagellar hook protein [K02390]
YPN_2322: flagellar hook protein FlgE [K02390]
YPN_0584: hypothetical protein [K02391]
YPN_2321: flagellar basal-body rod protein FlgF [K02391]
YPN_0585: flagellar basal-body rod protein [K02392]
YPN_2320: flagellar basal-body rod protein FlgG [K02392]
YPN_0586: flagellar L-ring protein [K02393]
YPN_2319: flagellar L-ring protein precursor [K02393]
YPN_0587: flagellar P-ring protein [K02394]
YPN_2318: flagellar P-ring protein precursor [K02394]
YPN_0588: flagellar protein [K02395]
YPN_2317: flagellar protein FlgJ [K02395]
YPN_0589: flagellar hook-associated protein [K02396]
YPN_2316: flagellar hook-associated protein 1 [K02396]
YPN_0590: flagellar hook-associated protein [K02397]
YPN_2315: flagellar hook-associated protein 3 [K02397]
YPN_0594: flagellin [K02406]
YPN_2281: thermoregulated motility protein [K02406]
YPN_2282: flagellar hook-associated protein 2 [K02407]
YPN_2283: flagellar protein FliS [K02422]
YPN_2284: FliT [K02423]
YPN_1966: chemotaxis MotA protein [K02556]
YPN_1965: chemotaxis MotB protein [K02557]
YPN_0578: flagellar regulatory protein [K02398]
YPN_2327: negative regulator of flagellin synthesis [K02398]
YPN_0577: hypothetical protein [K02399]
YPN_2328: flagella synthesis protein FlgN [K02399]
YPN_2277: cystine-binding periplasmic protein [K02424]
YPN_2279: alternative sigma factor regulatory protein [K02425]
YPN_0503: RNA polymerase sigma factor RpoD [K03086]
YPN_1968: hypothetical protein [K02403]
YPN_1967: flagellum biosynthesis transcription activator [K02402]
YPN_3464: RNA polymerase sigma-54 factor [K03092]
YPN_2280: RNA polymerase sigma factor for flagellar operon [K02405]
